Reactions with no subsystem in Lactobacillus crispatus (part 2 of 2)
Subsystem of Lactobacillus crispatus strain UMNLC7 (Tjmoutinho/Lactobacillus), a genome-scale metabolic model of Lactobacillus crispatus. It holds 253 reactions and 181 genes.

reaction | equation | compartment | EC | gene rule | PMID
Undecaprenyl-diphospho-N-acetylmuramoyl-(N-acetylglucosamine)- | ATP + NH3 + Undecaprenyl-diphospho-N-acetylmuramoyl-(N-acetylglucosamine)-L-alanyl-D-glutamyl-L-lysyl-D-alanyl-D-alanine => ADP + Phosphate + H+ + Undecaprenyl-diphospho-N-acetylmuramoyl-(N-acetylglucosamine)-L-alanyl-D-glutaminyl-L-lysyl-D-alanyl-D-alanine | cytosol | 6.3.1.2 | 47770__SBML_DOTJSBML_DOT__peg_._274 | -
guanylate kinase (GMP:dATP) | H+ + dATP + GMP <=> GDP + dADP | cytosol | - | 47770__SBML_DOTJSBML_DOT__peg_._394 | -
rxn03282 | NAD + 5beta-Cholestane-3alpha,7alpha,26-triol <=> NADH + H+ + 3alpha,7alpha-Dihydroxy-5beta-cholestan-26-al | cytosol | 1.1.1.1 | 47770__SBML_DOTJSBML_DOT__peg_._1940 | -
Isomaltose 6-alpha-D-glucanohydrolase | H2O + Brachiose => 2 D-Glucose | cytosol | 3.2.1.10 | 47770__SBML_DOTJSBML_DOT__peg_._1882 | -
RNA transcription | => RNA transcription | cytosol | - | 47770__SBML_DOTJSBML_DOT__peg_._172 and 47770__SBML_DOTJSBML_DOT__peg_._216 and 47770__SBML_DOTJSBML_DOT__peg_._417 and 47770__SBML_DOTJSBML_DOT__peg_._461 and 47770__SBML_DOTJSBML_DOT__peg_._695 and 47770__SBML_DOTJSBML_DOT__peg_._696 and 47770__SBML_DOTJSBML_DOT__peg_._728 and 47770__SBML_DOTJSBML_DOT__peg_._970 and 47770__SBML_DOTJSBML_DOT__peg_._971 | -
CDP-diacylglycerol synthetase (n-C12:0) | CTP + 1,2-didodecanoyl-sn-glycerol 3-phosphate <=> PPi + H+ + CDP-1,2-didodecanoylglycerol | cytosol | 2.7.7.41 | 47770__SBML_DOTJSBML_DOT__peg_._456 | -
alpha-D-Hexose 1-phosphate 1,6-phosphomutase | alpha-D-Hexose 1-phosphate <=> alpha-D-Hexose 6-phosphate | cytosol | 5.4.2.2 | 47770__SBML_DOTJSBML_DOT__peg_._1879 | -
formaldehyde:NAD+ oxidoreductase (mycothiol-formylating) | NAD + Formaldehyde + Mycothiol <=> NADH + H+ + S-Formylmycothiol | cytosol | 1.2.1.-, 1.2.1.66 | 47770__SBML_DOTJSBML_DOT__peg_._1640 | -
Acetyl-CoA:maltose O-acetyltransferase | Acetyl-CoA + Maltose => CoA + Acetyl-maltose | cytosol | 2.3.1.79 | 47770__SBML_DOTJSBML_DOT__peg_._1839 | -
aminopeptidase | H2O + Ala-Leu => L-Alanine + L-Leucine | cytosol | 3.4.13.18 | 47770__SBML_DOTJSBML_DOT__peg_._1076 or 47770__SBML_DOTJSBML_DOT__peg_._383 | -
isotetradecanoyl-lipoteichoic acid synthesis (n=24), linked, unsubstituted | 24 CDPglycerol + Diglucosyl-1,2 diisotetradecanoylglycerol <=> 24 CMP + 24 H+ + Isotetradecanoyllipoteichoic acid (n=24), linked, unsubstituted | cytosol | 2.7.8.12 | 47770__SBML_DOTJSBML_DOT__peg_._1484 | -
isotetradecanoyl-lipoteichoic acid synthesis (n=24), unlinked, D-alanine substituted | 24 ATP + 24 D-Alanine + Isotetradecanoyllipoteichoic acid (n=24), linked, unsubstituted => 24 PPi + 24 AMP + 48 H+ + Isotetradecanoyllipoteichoic acid (n=24), linked, D-alanine substituted | cytosol | - | 47770__SBML_DOTJSBML_DOT__peg_._1174 | -
isotetradecanoyl-lipoteichoic acid synthesis (n=24), linked, glucose substituted | 24 UDP-glucose + Isotetradecanoyllipoteichoic acid (n=24), linked, unsubstituted <=> 24 UDP + Isotetradecanoyllipoteichoic acid (n=24), linked, glucose substituted | cytosol | 2.4.1.52 | 47770__SBML_DOTJSBML_DOT__peg_._1488 | -
Secondary_alcohol:NAD+ oxidoreductase | NAD + Secondary alcohol <=> NADH + H+ + Ketone | cytosol | 1.1.1.1 | 47770__SBML_DOTJSBML_DOT__peg_._1940 | -
Protein biosynthesis | => Protein biosynthesis | cytosol | - | (47770__SBML_DOTJSBML_DOT__peg_._52 or 47770__SBML_DOTJSBML_DOT__peg_._715) and 47770__SBML_DOTJSBML_DOT__peg_._1247 and 47770__SBML_DOTJSBML_DOT__peg_._1363 and 47770__SBML_DOTJSBML_DOT__peg_._1391 and 47770__SBML_DOTJSBML_DOT__peg_._1414 and 47770__SBML_DOTJSBML_DOT__peg_._143 and 47770__SBML_DOTJSBML_DOT__peg_._1474 and 47770__SBML_DOTJSBML_DOT__peg_._1475 and 47770__SBML_DOTJSBML_DOT__peg_._1476 and 47770__SBML_DOTJSBML_DOT__peg_._150 and 47770__SBML_DOTJSBML_DOT__peg_._1621 and 47770__SBML_DOTJSBML_DOT__peg_._1622 and 47770__SBML_DOTJSBML_DOT__peg_._1713 and 47770__SBML_DOTJSBML_DOT__peg_._1714 and 47770__SBML_DOTJSBML_DOT__peg_._1729 and 47770__SBML_DOTJSBML_DOT__peg_._173 and 47770__SBML_DOTJSBML_DOT__peg_._1797 and 47770__SBML_DOTJSBML_DOT__peg_._1798 and 47770__SBML_DOTJSBML_DOT__peg_._181 and 47770__SBML_DOTJSBML_DOT__peg_._183 and 47770__SBML_DOTJSBML_DOT__peg_._185 and 47770__SBML_DOTJSBML_DOT__peg_._1920 and 47770__SBML_DOTJSBML_DOT__peg_._1921 and 47770__SBML_DOTJSBML_DOT__peg_._205 and 47770__SBML_DOTJSBML_DOT__peg_._213 and 47770__SBML_DOTJSBML_DOT__peg_._214 and 47770__SBML_DOTJSBML_DOT__peg_._241 and 47770__SBML_DOTJSBML_DOT__peg_._281 and 47770__SBML_DOTJSBML_DOT__peg_._381 and 47770__SBML_DOTJSBML_DOT__peg_._382 and 47770__SBML_DOTJSBML_DOT__peg_._397 and 47770__SBML_DOTJSBML_DOT__peg_._405 and 47770__SBML_DOTJSBML_DOT__peg_._427 and 47770__SBML_DOTJSBML_DOT__peg_._430 and 47770__SBML_DOTJSBML_DOT__peg_._451 and 47770__SBML_DOTJSBML_DOT__peg_._636 and 47770__SBML_DOTJSBML_DOT__peg_._675 and 47770__SBML_DOTJSBML_DOT__peg_._687 and 47770__SBML_DOTJSBML_DOT__peg_._691 and 47770__SBML_DOTJSBML_DOT__peg_._698 and 47770__SBML_DOTJSBML_DOT__peg_._699 and 47770__SBML_DOTJSBML_DOT__peg_._70 and 47770__SBML_DOTJSBML_DOT__peg_._701 and 47770__SBML_DOTJSBML_DOT__peg_._702 and 47770__SBML_DOTJSBML_DOT__peg_._703 and 47770__SBML_DOTJSBML_DOT__peg_._704 and 47770__SBML_DOTJSBML_DOT__peg_._705 and 47770__SBML_DOTJSBML_DOT__peg_._706 and 47770__SBML_DOTJSBML_DOT__peg_._707 and 47770__SBML_DOTJSBML_DOT__peg_._708 and 47770__SBML_DOTJSBML_DOT__peg_._709 and 47770__SBML_DOTJSBML_DOT__peg_._710 and 47770__SBML_DOTJSBML_DOT__peg_._711 and 47770__SBML_DOTJSBML_DOT__peg_._712 and 47770__SBML_DOTJSBML_DOT__peg_._713 and 47770__SBML_DOTJSBML_DOT__peg_._714 and 47770__SBML_DOTJSBML_DOT__peg_._716 and 47770__SBML_DOTJSBML_DOT__peg_._717 and 47770__SBML_DOTJSBML_DOT__peg_._718 and 47770__SBML_DOTJSBML_DOT__peg_._719 and 47770__SBML_DOTJSBML_DOT__peg_._720 and 47770__SBML_DOTJSBML_DOT__peg_._721 and 47770__SBML_DOTJSBML_DOT__peg_._725 and 47770__SBML_DOTJSBML_DOT__peg_._726 and 47770__SBML_DOTJSBML_DOT__peg_._727 and 47770__SBML_DOTJSBML_DOT__peg_._729 and 47770__SBML_DOTJSBML_DOT__peg_._734 and 47770__SBML_DOTJSBML_DOT__peg_._735 and 47770__SBML_DOTJSBML_DOT__peg_._750 and 47770__SBML_DOTJSBML_DOT__peg_._751 and 47770__SBML_DOTJSBML_DOT__peg_._761 and 47770__SBML_DOTJSBML_DOT__peg_._771 and 47770__SBML_DOTJSBML_DOT__peg_._86 and 47770__SBML_DOTJSBML_DOT__peg_._90 and 47770__SBML_DOTJSBML_DOT__peg_._910 | -
CDP-diacylglycerol synthetase (n-C16:1) | CTP + 1,2-dihexadec-9-enoyl-sn-glycerol 3-phosphate <=> PPi + H+ + CDP-1,2-dihexadec-9-enoylglycerol | cytosol | 2.7.7.41 | 47770__SBML_DOTJSBML_DOT__peg_._456 | -
anteisopentadecanoyl-phosphatidate cytidylyltransferase | CTP + 1,2-dianteisopentadecanoyl-sn-glycerol 3-phosphate <=> PPi + H+ + CDP-1,2-dianteisopentadecanoylglycerol | cytosol | 2.7.7.41 | 47770__SBML_DOTJSBML_DOT__peg_._456 | -
Maltodextrin glucosidase (dextrin) | 5 H2O + Dextrin => 6 D-Glucose | cytosol | - | 47770__SBML_DOTJSBML_DOT__peg_._1882 | -
UDPglucosamine 4-epimerase | UDP-glucosamine <=> UDP-galactosamine | cytosol | 5.1.3.16 | 47770__SBML_DOTJSBML_DOT__peg_._919 | -
Arbutin 6-phosphate glucohydrolase | H2O + Arbutin-6P <=> D-glucose-6-phosphate + Quinol | cytosol | 3.2.1.86 | 47770__SBML_DOTJSBML_DOT__peg_._1984 or 47770__SBML_DOTJSBML_DOT__peg_._1985 or 47770__SBML_DOTJSBML_DOT__peg_._1990 or 47770__SBML_DOTJSBML_DOT__peg_._1995 or 47770__SBML_DOTJSBML_DOT__peg_._48 or 47770__SBML_DOTJSBML_DOT__peg_._811 | -
6-phospho-beta-glucosidase | H2O + Salicin-6P => D-glucose-6-phosphate + Saligenin | cytosol | - | 47770__SBML_DOTJSBML_DOT__peg_._1984 or 47770__SBML_DOTJSBML_DOT__peg_._1985 or 47770__SBML_DOTJSBML_DOT__peg_._1990 or 47770__SBML_DOTJSBML_DOT__peg_._1995 or 47770__SBML_DOTJSBML_DOT__peg_._48 or 47770__SBML_DOTJSBML_DOT__peg_._811 | -
citrate oxaloacetate-lyase (forming acetate from the pro-S carboxymethyl group of citrate) | Citrate <=> Acetate + Oxaloacetate | cytosol | 4.1.3.6 | 47770__SBML_DOTJSBML_DOT__peg_._1792 or 47770__SBML_DOTJSBML_DOT__peg_._1793 or 47770__SBML_DOTJSBML_DOT__peg_._1791 | -
ATP:erythritol 4-phosphotransferase | ATP + Phycite <=> ADP + D-Erythritol 4-phosphate | cytosol | 2.7.1.27 | 47770__SBML_DOTJSBML_DOT__peg_._1887 | -
rxn04132 | H2O + 5-Hydroxyisourate => CO2 + H+ + (R)-Allantoin | cytosol | - | - | -
L-Lactate dehydrogenase (menaquinone) | L-Lactate + Menaquinone 8 => Pyruvate + Menaquinol 8 | cytosol | 1.1.2.3 | 47770__SBML_DOTJSBML_DOT__peg_._1785 or 47770__SBML_DOTJSBML_DOT__peg_._1800 or 47770__SBML_DOTJSBML_DOT__peg_._681 | -
anteisopentadecanoyl-lipoteichoic acid synthesis (n=24), linked, unsubstituted | 24 CDPglycerol + Diglucosyl-1,2 dianteisopentadecanoylglycerol <=> 24 CMP + 24 H+ + Anteisopentadecanoyllipoteichoic acid (n=24), linked, unsubstituted | cytosol | 2.7.8.12 | 47770__SBML_DOTJSBML_DOT__peg_._1484 | -
anteisopentadecanoyl-lipoteichoic acid synthesis (n=24), linked, glucose substituted | 24 UDP-glucose + Anteisopentadecanoyllipoteichoic acid (n=24), linked, unsubstituted <=> 24 UDP + Anteisopentadecanoyllipoteichoic acid (n=24), linked, glucose substituted | cytosol | 2.4.1.52 | 47770__SBML_DOTJSBML_DOT__peg_._1488 | -
anteisopentadecanoyl-lipoteichoic acid synthesis (n=24), unlinked, D-alanine substituted | 24 ATP + 24 D-Alanine + Anteisopentadecanoyllipoteichoic acid (n=24), linked, unsubstituted => 24 PPi + 24 AMP + 47 H+ + Anteisopentadecanoyllipoteichoic acid (n=24), linked, D-alanine substituted | cytosol | - | 47770__SBML_DOTJSBML_DOT__peg_._1174 | -
ATP:protein-L-histidine N(pi)-phosphotransferase | ATP + Protein histidine <=> ADP + H+ + Protein N-pros-phosphohistidine | cytosol | 2.7.13.1 | 47770__SBML_DOTJSBML_DOT__peg_._1884 or 47770__SBML_DOTJSBML_DOT__peg_._338 or 47770__SBML_DOTJSBML_DOT__peg_._63 | -
CDP-diacylglycerol synthetase (n-C18:1) | CTP + 1,2-dioctadec-11-enoyl-sn-glycerol 3-phosphate <=> PPi + H+ + CDP-1,2-dioctadec-11-enoylglycerol | cytosol | 2.7.7.41 | 47770__SBML_DOTJSBML_DOT__peg_._456 | -
rxn06750 | CMP-N-acetylneuraminate + GM2 <=> CMP + H+ + GD2 | cytosol | 2.4.99.8 | 47770__SBML_DOTJSBML_DOT__peg_._390 | -
malonate carboxy-lyase (biotin-independent/biotin-dependent) | H+ + Malonate => CO2 + Acetate | cytosol | 4.1.1.88, 4.1.1.89 | 47770__SBML_DOTJSBML_DOT__peg_._804 and 47770__SBML_DOTJSBML_DOT__peg_._806 and 47770__SBML_DOTJSBML_DOT__peg_._806 | -
CDP-diacylglycerol synthetase (n-C16:0) | CTP + 1,2-dihexadecanoyl-sn-glycerol 3-phosphate <=> PPi + H+ + CDP-1,2-dihexadecanoylglycerol | cytosol | 2.7.7.41 | 47770__SBML_DOTJSBML_DOT__peg_._456 | -
PPTT | Isopentenyldiphosphate + pendp => PPi + H+ + all-trans-Hexaprenyl diphosphate | cytosol | 2.5.1.-, 2.5.1.33 | 47770__SBML_DOTJSBML_DOT__peg_._137 | -
trans-hexaprenyltranstransferase | Isopentenyldiphosphate + all-trans-Hexaprenyl diphosphate => PPi + H+ + all-trans-Heptaprenyl diphosphate | cytosol | 2.5.1.-, 2.5.1.30 | 47770__SBML_DOTJSBML_DOT__peg_._137 | -
rxn12008 | Isopentenyldiphosphate + all-trans-Heptaprenyl diphosphate => PPi + H+ + Farnesylfarnesylgeraniol | cytosol | 2.5.1.- | - | -
[Protein]-L-serine epimerase | Protein serine <=> [Protein]-D-serine | cytosol | 5.1.1.16 | 47770__SBML_DOTJSBML_DOT__peg_._644 | -
ADP:D-ribose-5-phosphate adenylyltransferase | ADP + ribose-5-phosphate <=> Phosphate + ADPribose | cytosol | 2.7.7.35 | 47770__SBML_DOTJSBML_DOT__peg_._1490 | -
isopentadecanoyl-lipoteichoic acid synthesis (n=24), linked, unsubstituted | 24 CDPglycerol + Diglucosyl-1,2 diisopentadecanoylglycerol <=> 24 CMP + 24 H+ + Isopentadecanoyllipoteichoic acid (n=24), linked, unsubstituted | cytosol | 2.7.8.12 | 47770__SBML_DOTJSBML_DOT__peg_._1484 | -
isopentadecanoyl-lipoteichoic acid synthesis (n=24), linked, glucose substituted | 24 UDP-glucose + Isopentadecanoyllipoteichoic acid (n=24), linked, unsubstituted <=> 24 UDP + Isopentadecanoyllipoteichoic acid (n=24), linked, glucose substituted | cytosol | 2.4.1.52 | 47770__SBML_DOTJSBML_DOT__peg_._1488 | -
isopentadecanoyl-lipoteichoic acid synthesis (n=24), unlinked, D-alanine substituted | 24 ATP + 24 D-Alanine + Isopentadecanoyllipoteichoic acid (n=24), linked, unsubstituted => 24 PPi + 24 AMP + 48 H+ + Isopentadecanoyllipoteichoic acid (n=24), linked, D-alanine substituted | cytosol | - | 47770__SBML_DOTJSBML_DOT__peg_._1174 | -
CMP-N-acetylneuraminate:alpha-N-acetylneuraminyl-2,3-beta-D-galactoside alpha-2,8-N-acetylneuraminyltransferase | CMP-N-acetylneuraminate + alpha-N-Acetylneuraminyl-2,3-beta-D-galactosyl-R <=> CMP + H+ + alpha-N-Acetylneuraminyl-2,8-alpha-N-acetylneuraminyl-2,3-beta-D- galactosyl-R | cytosol | 2.4.99.8 | 47770__SBML_DOTJSBML_DOT__peg_._390 | -
Lysolecithin 2,3-acylmutase | 3-Lysolecithin <=> 2-Lysolecithin | cytosol | 5.4.1.1 | 47770__SBML_DOTJSBML_DOT__peg_._40 | -
isopentadecanoyl-phosphatidate cytidylyltransferase | CTP + 1,2-diisopentadecanoyl-sn-glycerol 3-phosphate <=> PPi + H+ + CDP-1,2-diisopentadecanoylglycerol | cytosol | 2.7.7.41 | 47770__SBML_DOTJSBML_DOT__peg_._456 | -
Dihydrolipoamide:NAD+ oxidoreductase | NAD + Dihydrolipoamide <=> NADH + H+ + Lipoamide | cytosol | 1.8.1.4 | 47770__SBML_DOTJSBML_DOT__peg_._1305 | -
6-phospho-beta-D-glucosyl-(1->4)-D-glucose 6-phosphoglucohydrolase | H2O + cellobiose 6-phoshate => D-Glucose + D-glucose-6-phosphate | cytosol | 3.2.1.86 | (47770__SBML_DOTJSBML_DOT__peg_._1984 or 47770__SBML_DOTJSBML_DOT__peg_._1985 or 47770__SBML_DOTJSBML_DOT__peg_._1990 or 47770__SBML_DOTJSBML_DOT__peg_._1995 or 47770__SBML_DOTJSBML_DOT__peg_._48 or 47770__SBML_DOTJSBML_DOT__peg_._811) or (47770__SBML_DOTJSBML_DOT__peg_._1984 or 47770__SBML_DOTJSBML_DOT__peg_._1985 or 47770__SBML_DOTJSBML_DOT__peg_._1990 or 47770__SBML_DOTJSBML_DOT__peg_._1995 or 47770__SBML_DOTJSBML_DOT__peg_._48 or 47770__SBML_DOTJSBML_DOT__peg_._811) | -
myristoyl-lipoteichoic acid synthesis (n=24), linked, unsubstituted | 24 CDPglycerol + Diglucosyl-1,2 dimyristoylglycerol <=> 24 CMP + 24 H+ + Myristoyllipoteichoic acid (n=24), linked, unsubstituted | cytosol | 2.7.8.12 | 47770__SBML_DOTJSBML_DOT__peg_._1484 | -
myristoyl-lipoteichoic acid synthesis (n=24), unlinked, D-alanine substituted | 24 ATP + 24 D-Alanine + Myristoyllipoteichoic acid (n=24), linked, unsubstituted => 24 PPi + 24 AMP + 50 H+ + Myristoyllipoteichoic acid (n=24), linked, D-alanine substituted | cytosol | - | 47770__SBML_DOTJSBML_DOT__peg_._1174 | -
myristoyl-lipoteichoic acid synthesis (n=24), linked, glucose substituted | 24 UDP-glucose + Myristoyllipoteichoic acid (n=24), linked, unsubstituted <=> 24 UDP + Myristoyllipoteichoic acid (n=24), linked, glucose substituted | cytosol | 2.4.1.52 | 47770__SBML_DOTJSBML_DOT__peg_._1488 | -
Undecaprenyl-diphospho-N-acetylmuramoyl-(N-acetylglucosamine)- | ATP + NH3 + Undecaprenyl-diphospho-N-acetylmuramoyl--N-acetylglucosamine-L-ala-D-glu-meso-2-6-diaminopimeloyl-D-ala-D-ala => ADP + Phosphate + H+ + Undecaprenyl-diphospho-N-acetylmuramoyl-(N-acetylglucosamine)-L-alanyl-D-glutaminyl-meso-2,6-diaminopimeloyl-D-alanyl-D-alanine | cytosol | 6.3.1.2 | 47770__SBML_DOTJSBML_DOT__peg_._274 | -
CDP-glycerol:poly(glycerophosphate) glycerophosphotransferase | 45 CDPglycerol + N-Acetyl-beta-D-mannosaminyl-1,4-N-acetyl-D- glucosaminyldiphosphoundecaprenol <=> 45 CMP + 45 H+ + Prenol-45n teichoic acid | cytosol | 2.7.8.12 | 47770__SBML_DOTJSBML_DOT__peg_._1484 and 47770__SBML_DOTJSBML_DOT__peg_._1484 | -
Poly(glycerol-phosphate) alpha-glucosyltransferase | 45 UDP-glucose + Prenol-45n teichoic acid <=> 45 UDP + Prenol-45n teichoic acid-glucose substituted | cytosol | 2.4.1.52 | 47770__SBML_DOTJSBML_DOT__peg_._1488 | -
D-alanine-poly(phosphoribitol) ligase | 45 ATP + 45 D-Alanine + Prenol-45n teichoic acid => 45 PPi + 45 AMP + 90 H+ + Prenol-45n teichoic acid-alanine substituted | cytosol | 6.1.1.13 | 47770__SBML_DOTJSBML_DOT__peg_._1171 and 47770__SBML_DOTJSBML_DOT__peg_._1172 and 47770__SBML_DOTJSBML_DOT__peg_._1174 | -
adenylate kinase (Inorganic triphosphate) | AMP + Triphosphate <=> ADP + PPi | cytosol | - | 47770__SBML_DOTJSBML_DOT__peg_._723 | -
rxn04133 | H2O + 5-Hydroxyisourate => CO2 + H+ + Allantoin | cytosol | - | - | -
palmitoyl-lipoteichoic acid synthesis (n=24), linked, unsubstituted | 24 CDPglycerol + Diglucosyl-1,2 dipalmitoylglycerol <=> 24 CMP + 24 H+ + Palmitoyllipoteichoic acid (n=24), linked, unsubstituted | cytosol | 2.7.8.12 | 47770__SBML_DOTJSBML_DOT__peg_._1484 | -
palmitoyl-lipoteichoic acid synthesis (n=24), linked, glucose substituted | 24 UDP-glucose + Palmitoyllipoteichoic acid (n=24), linked, unsubstituted <=> 24 UDP + Palmitoyllipoteichoic acid (n=24), linked, glucose substituted | cytosol | 2.4.1.52 | 47770__SBML_DOTJSBML_DOT__peg_._1488 | -
palmitoyl-lipoteichoic acid synthesis (n=24), unlinked, D-alanine substituted | 24 ATP + 24 D-Alanine + Palmitoyllipoteichoic acid (n=24), linked, unsubstituted => 24 PPi + 24 AMP + 48 H+ + Palmitoyllipoteichoic acid (n=24), linked, D-alanine substituted | cytosol | - | 47770__SBML_DOTJSBML_DOT__peg_._1174 | -
hydrogen peroxide reductase (thioredoxin) | H2O2 + trdrd => 2 H2O + trdox | cytosol | 1.11.1.- | Thioredoxin | -
CDP-diacylglycerol synthetase (n-C14:0) | CTP + 1,2-ditetradecanoyl-sn-glycerol 3-phosphate <=> PPi + H+ + CDP-1,2-ditetradecanoylglycerol | cytosol | 2.7.7.41 | 47770__SBML_DOTJSBML_DOT__peg_._456 | -
Cobalt-precorrin-2 C(20)-methyltransferase | S-Adenosyl-homocysteine + Cobalt-precorrin 3 => S-Adenosyl-L-methionine + 2 H+ + Cobalt-precorrin 2 | cytosol | 2.1.1.151 | - | -
Lysophospholipase L2 (2-acylglycerophosphoethanolamine, n-C18:0) | H+ + Glycerophosphoethanolamine + ocdca => H2O + 2-Acyl-sn-glycero-3-phosphoethanolamine (n-C18:0) | cytosol | 3.1.1.5 | - | -
Phospholipase A1 (phosphatidylethanolamine, n-C18:0) (periplasm) | H+ + ocdca + 2-Acyl-sn-glycero-3-phosphoethanolamine (n-C18:0) => H2O + phosphatidylethanolamine dioctadecanoyl | cytosol | 3.1.1.32 | - | -
TECA4S | H2O + 30 UDP-glucose + 30 UDP-N-acetyl-D-galactosamine => 30 UDP + 30 H+ + 30 UMP + tcam | cytosol | - | - | -
Lysophospholipase L1 (2-acylglycerophosphoglycerol, n-C18:0) (periplasm) | H+ + ocdca + Glycerophosphoglycerol => H2O + 1-Acyl-sn-glycero-3-phosphoglycerol octadecanoyl | cytosol | 3.1.1.5 | - | -
Phospholipase A2 (phosphatidylglycerol, n-C18:0) (periplasm) | H+ + ocdca + 1-Acyl-sn-glycero-3-phosphoglycerol octadecanoyl => H2O + Phosphatidylglycerol dioctadecanoyl | cytosol | 3.1.1.4 | - | -
stearoyl-cardiolipin synthase | 2 Phosphatidylglycerol dioctadecanoyl => Glycerol + Stearoylcardiolipin (B. subtilis) | cytosol | - | - | -
cob(II)yrinic acid a,c-diamide reductase | NAD + H+ + 2 Cob(I)yrinate diamide => NADH + 2 Cob(II)yrinate diamide | cytosol | - | - | -
2-octaprenylphenol hydroxylase | O2 + 2 2-Octaprenylphenol => 2 2-Octaprenyl-6-hydroxyphenol | cytosol | - | - | -
S-adenosylmethione:2-demthylmenaquinone methyltransferase (menaquinone 7) | S-Adenosyl-homocysteine + H+ + Menaquinone 7 => S-Adenosyl-L-methionine + 2dmmq7 | cytosol | - | - | -
1,4-dihydroxy-2-naphthoate octaprenyltransferase | NADH + CO2 + PPi + H+ + 2dmmq7 => NAD + 1-4-Dihydroxy-2-naphthoate + all-trans-Heptaprenyl diphosphate | cytosol | - | - | -
2-octaprenyl-6-methoxyphenol hydroxylase | O2 + 2-Octaprenyl-6-methoxyphenol => H2O + 2-Octaprenyl-6-methoxy-1,4-benzoquinone | cytosol | - | - | -
Adenosine 3',5'-bisphosphate 3'-phosphohydrolase | H2O + Adenosine 3-5-bisphosphate => Phosphate + AMP | cytosol | 3.1.3.7 | - | -
precorrin-5 C1-methyltransferase | S-Adenosyl-homocysteine + H+ + Acetaldehyde + Cobalt-precorrin 6 => H2O + S-Adenosyl-L-methionine + Cobalt-precorrin 5 | cytosol | 2.1.1.- | - | -
precorrin-6Y C5,15-methyltransferase (decarboxylating) | CO2 + 2 S-Adenosyl-homocysteine + H+ + Cobalt-precorrin 8 => 2 S-Adenosyl-L-methionine + Cobalt-precorrin 6B | cytosol | 2.1.1.132 | - | -
15-methyl-3-oxo-hexa-decanoyl-ACP:NADP+ oxidoreductase | NADPH + H+ + 15-methyl-3-oxo-hexa-decanoyl-ACP => NADP + 15-methyl-3-hydroxy-hexa-decanoyl-ACP | cytosol | 1.1.1.0 | - | -
15-methyl-3-hydroxy-hexa-decanoyl-ACP hydro-lyase | 15-methyl-3-hydroxy-hexa-decanoyl-ACP => H2O + 15-methyl-trans-hexa-dec-2-enoyl-ACP | cytosol | 4.2.1.0 | - | -
15-methyl-trans-hexa-dec-2-enoyl-ACP:NAD+ oxidoreductase (A-specific) | NADH + H+ + 15-methyl-trans-hexa-dec-2-enoyl-ACP => NAD + 15-methyl-hexa-decanoyl-ACP | cytosol | 1.3.1.0 | - | -
15-methyl-hexa-decanoyl-ACP:[acyl-carrier-protein] transferase | CoA + 2 H+ + 15-methyl-hexa-decanoyl-ACP => fa11coa + ACP | cytosol | 2.3.1.0 | - | -
3-methylbutanoyl-CoA:[acyl-carrier-protein] transferase | Isovaleryl-CoA + ACP => CoA + H+ + isovaleryl-ACP | cytosol | 2.3.1.0 | - | -
3-methylbutanoyl-ACP:malonyl-[acyl-carrier-protein] C-acyltransferase (decarboxylating) | Malonyl-acyl-carrierprotein- + isovaleryl-ACP => CO2 + ACP + 5-methyl-3-oxo-hexanoyl-ACP | cytosol | 2.3.1.0 | - | -
Fatty acid biosynthesis (n-C18:0) | 8 H2O + 16 NADP + 7 CO2 + 7 ACP + Octadecanoyl-ACP => 16 NADPH + 15 H+ + Acetoacetyl-ACP + 7 Malonyl-acyl-carrierprotein- | cytosol | - | - | -
5-methyl-hexanoyl-ACP:malonyl-[acyl-carrier-protein] C-acyltransferase (decarboxylating) | Malonyl-acyl-carrierprotein- + 5-methyl-hexanoyl-ACP => CO2 + ACP + 7-methyl-3-oxo-octanoyl-ACP | cytosol | 2.3.1.0 | - | -
2-methylbutanoyl-CoA:[acyl-carrier-protein] transferase | 2-Methylbutyryl-CoA + ACP => CoA + H+ + 2-methylbutyryl-ACP | cytosol | 2.3.1.0 | - | -
4-methyl-3-oxo-hexanoyl-ACP:malonyl-[acyl-carrier-protein] C-acyltransferase (decarboxylating) | Malonyl-acyl-carrierprotein- + 2-methylbutyryl-ACP => CO2 + ACP + 4-methyl-3-oxo-hexanoyl-ACP | cytosol | 2.3.1.0 | - | -
4-methyl-3-oxo-hexanoyl-ACP:NADP+ oxidoreductase | NADPH + H+ + 4-methyl-3-oxo-hexanoyl-ACP => NADP + 4-methyl-3-hydroxy-hexanoyl-ACP | cytosol | 1.1.1.0 | - | -
4-methyl-3-hydroxy-hexanoyl-ACP hydro-lyase | 4-methyl-3-hydroxy-hexanoyl-ACP => H2O + 4-methyl-trans-hex-2-enoyl-ACP | cytosol | 4.2.1.0 | - | -
4-methyl-trans-hex-2-enoyl-ACP:NAD+ oxidoreductase (A-specific) | NADH + H+ + 4-methyl-trans-hex-2-enoyl-ACP => NAD + 4-methyl-hexanoyl-ACP | cytosol | 1.3.1.0 | - | -
4-methyl-hexanoyl-ACP:malonyl-[acyl-carrier-protein] C-acyltransferase (decarboxylating) | Malonyl-acyl-carrierprotein- + 4-methyl-hexanoyl-ACP => CO2 + ACP + 6-methyl-3-oxo-octanoyl-ACP | cytosol | 2.3.1.0 | - | -
6-methyl-3-oxo-octanoyl-ACP:NADP+ oxidoreductase | NADPH + H+ + 6-methyl-3-oxo-octanoyl-ACP => NADP + 6-methyl-3-hydroxy-octanoyl-ACP | cytosol | 1.1.1.0 | - | -
6-methyl-3-hydroxy-octanoyl-ACP hydro-lyase | 6-methyl-3-hydroxy-octanoyl-ACP => H2O + 6-methyl-trans-oct-2-enoyl-ACP | cytosol | 4.2.1.0 | - | -
6-methyl-trans-oct-2-enoyl-ACP:NAD+ oxidoreductase (A-specific) | NADH + H+ + 6-methyl-trans-oct-2-enoyl-ACP => NAD + 6-methyl-octanoyl-ACP | cytosol | 1.3.1.0 | - | -
6-methyl-octanoyl-ACP:malonyl-[acyl-carrier-protein] C-acyltransferase (decarboxylating) | Malonyl-acyl-carrierprotein- + 6-methyl-octanoyl-ACP => CO2 + ACP + 8-methyl-3-oxo-decanoyl-ACP | cytosol | 2.3.1.0 | - | -
8-methyl-3-oxo-decanoyl-ACP:NADP+ oxidoreductase | NADPH + H+ + 8-methyl-3-oxo-decanoyl-ACP => NADP + 8-methyl-3-hydroxy-decanoyl-ACP | cytosol | 1.1.1.0 | - | -
8-methyl-3-hydroxy-decanoyl-ACP hydro-lyase | 8-methyl-3-hydroxy-decanoyl-ACP => H2O + 8-methyl-trans-dec-2-enoyl-ACP | cytosol | 4.2.1.0 | - | -
8-methyl-trans-dec-2-enoyl-ACP:NAD+ oxidoreductase (A-specific) | NADH + H+ + 8-methyl-trans-dec-2-enoyl-ACP => NAD + 8-methyl-decanoyl-ACP | cytosol | 1.3.1.0 | - | -
8-methyl-decanoyl-ACP:malonyl-[acyl-carrier-protein] C-acyltransferase (decarboxylating) | Malonyl-acyl-carrierprotein- + 8-methyl-decanoyl-ACP => CO2 + ACP + 10-methyl-3-oxo-dodecanoyl-ACP | cytosol | 2.3.1.0 | - | -
10-methyl-3-oxo-dodecanoyl-ACP:NADP+ oxidoreductase | NADPH + H+ + 10-methyl-3-oxo-dodecanoyl-ACP => NADP + 10-methyl-3-hydroxy-dodecanoyl-ACP | cytosol | 1.1.1.0 | - | -
10-methyl-3-hydroxy-dodecanoyl-ACP hydro-lyase | 10-methyl-3-hydroxy-dodecanoyl-ACP => H2O + 10-methyl-trans-dodec-2-enoyl-ACP | cytosol | 4.2.1.0 | - | -
10-methyl-trans-dodec-2-enoyl-ACP:NAD+ oxidoreductase (A-specific) | NADH + H+ + 10-methyl-trans-dodec-2-enoyl-ACP => NAD + 10-methyl-dodecanoyl-ACP | cytosol | 1.3.1.0 | - | -
10-methyl-dodecanoyl-ACP:malonyl-[acyl-carrier-protein] C-acyltransferase (decarboxylating) | Malonyl-acyl-carrierprotein- + 10-methyl-dodecanoyl-ACP => CO2 + ACP + 12-methyl-3-oxo-tetra-decanoyl-ACP | cytosol | 2.3.1.0 | - | -
12-methyl-3-oxo-tetra-decanoyl-ACP:NADP+ oxidoreductase | NADPH + H+ + 12-methyl-3-oxo-tetra-decanoyl-ACP => NADP + 12-methyl-3-hydroxy-tetra-decanoyl-ACP | cytosol | 1.1.1.0 | - | -
12-methyl-3-hydroxy-tetra-decanoyl-ACP hydro-lyase | 12-methyl-3-hydroxy-tetra-decanoyl-ACP => H2O + 12-methyl-trans-tetra-dec-2-enoyl-ACP | cytosol | 4.2.1.0 | - | -
12-methyl-trans-tetra-dec-2-enoyl-ACP:NAD+ oxidoreductase (A-specific) | NADH + H+ + 12-methyl-trans-tetra-dec-2-enoyl-ACP => NAD + 12-methyl-tetra-decanoyl-ACP | cytosol | 1.3.1.0 | - | -
12-methyl-tetra-decanoyl-ACP:malonyl-[acyl-carrier-protein] C-acyltransferase (decarboxylating) | Malonyl-acyl-carrierprotein- + 12-methyl-tetra-decanoyl-ACP => CO2 + ACP + 14-methyl-3-oxo-hexa-decanoyl-ACP | cytosol | 2.3.1.0 | - | -
14-methyl-3-oxo-hexa-decanoyl-ACP:NADP+ oxidoreductase | NADPH + H+ + 14-methyl-3-oxo-hexa-decanoyl-ACP => NADP + 14-methyl-3-hydroxy-hexa-decanoyl-ACP | cytosol | 1.1.1.0 | - | -
14-methyl-3-hydroxy-hexa-decanoyl-ACP hydro-lyase | 14-methyl-3-hydroxy-hexa-decanoyl-ACP => H2O + 14-methyl-trans-hexa-dec-2-enoyl-ACP | cytosol | 4.2.1.0 | - | -
14-methyl-trans-hexa-dec-2-enoyl-ACP:NAD+ oxidoreductase (A-specific) | NADH + H+ + 14-methyl-trans-hexa-dec-2-enoyl-ACP => NAD + 14-methyl-hexa-decanoyl-ACP | cytosol | 1.3.1.0 | - | -
14-methyl-hexa-decanoyl-ACP:[acyl-carrier-protein] transferase | CoA + 2 H+ + 14-methyl-hexa-decanoyl-ACP => fa12coa + ACP | cytosol | 2.3.1.0 | - | -
7-methyl-3-oxo-octanoyl-ACP:NADP+ oxidoreductase | NADPH + H+ + 7-methyl-3-oxo-octanoyl-ACP => NADP + 7-methyl-3-hydroxy-octanoyl-ACP | cytosol | 1.1.1.0 | - | -
7-methyl-3-hydroxy-octanoyl-ACP hydro-lyase | 7-methyl-3-hydroxy-octanoyl-ACP => H2O + 7-methyl-trans-oct-2-enoyl-ACP | cytosol | 4.2.1.0 | - | -
7-methyl-trans-oct-2-enoyl-ACP:NAD+ oxidoreductase (A-specific) | NADH + H+ + 7-methyl-trans-oct-2-enoyl-ACP => NAD + 7-methyl-octanoyl-ACP | cytosol | 1.3.1.0 | - | -
7-methyl-octanoyl-ACP:malonyl-[acyl-carrier-protein] C-acyltransferase (decarboxylating) | Malonyl-acyl-carrierprotein- + 7-methyl-octanoyl-ACP => CO2 + ACP + 9-methyl-3-oxo-decanoyl-ACP | cytosol | 2.3.1.0 | - | -
9-methyl-3-oxo-decanoyl-ACP:NADP+ oxidoreductase | NADPH + H+ + 9-methyl-3-oxo-decanoyl-ACP => NADP + 9-methyl-3-hydroxy-decanoyl-ACP | cytosol | 1.1.1.0 | - | -
9-methyl-3-hydroxy-decanoyl-ACP hydro-lyase | 9-methyl-3-hydroxy-decanoyl-ACP => H2O + 9-methyl-trans-dec-2-enoyl-ACP | cytosol | 4.2.1.0 | - | -
9-methyl-trans-dec-2-enoyl-ACP:NAD+ oxidoreductase (A-specific) | NADH + H+ + 9-methyl-trans-dec-2-enoyl-ACP => NAD + 9-methyl-decanoyl-ACP | cytosol | 1.3.1.0 | - | -
9-methyl-decanoyl-ACP:malonyl-[acyl-carrier-protein] C-acyltransferase (decarboxylating) | Malonyl-acyl-carrierprotein- + 9-methyl-decanoyl-ACP => CO2 + ACP + 11-methyl-3-oxo-dodecanoyl-ACP | cytosol | 2.3.1.0 | - | -
11-methyl-3-oxo-dodecanoyl-ACP:NADP+ oxidoreductase | NADPH + H+ + 11-methyl-3-oxo-dodecanoyl-ACP => NADP + 11-methyl-3-hydroxy-dodecanoyl-ACP | cytosol | 1.1.1.0 | - | -
11-methyl-3-hydroxy-dodecanoyl-ACP hydro-lyase | 11-methyl-3-hydroxy-dodecanoyl-ACP => H2O + 11-methyl-trans-dodec-2-enoyl-ACP | cytosol | 4.2.1.0 | - | -
11-methyl-trans-dodec-2-enoyl-ACP:NAD+ oxidoreductase (A-specific) | NADH + H+ + 11-methyl-trans-dodec-2-enoyl-ACP => NAD + 11-methyl-dodecanoyl-ACP | cytosol | 1.3.1.0 | - | -
11-methyl-dodecanoyl-ACP:malonyl-[acyl-carrier-protein] C-acyltransferase (decarboxylating) | Malonyl-acyl-carrierprotein- + 11-methyl-dodecanoyl-ACP => CO2 + ACP + 13-methyl-3-oxo-tetra-decanoyl-ACP | cytosol | 2.3.1.0 | - | -
13-methyl-3-oxo-tetra-decanoyl-ACP:NADP+ oxidoreductase | NADPH + H+ + 13-methyl-3-oxo-tetra-decanoyl-ACP => NADP + 13-methyl-3-hydroxy-tetra-decanoyl-ACP | cytosol | 1.1.1.0 | - | -
13-methyl-3-hydroxy-tetra-decanoyl-ACP hydro-lyase | 13-methyl-3-hydroxy-tetra-decanoyl-ACP => H2O + 13-methyl-trans-tetra-dec-2-enoyl-ACP | cytosol | 4.2.1.0 | - | -
13-methyl-trans-tetra-dec-2-enoyl-ACP:NAD+ oxidoreductase (A-specific) | NADH + H+ + 13-methyl-trans-tetra-dec-2-enoyl-ACP => NAD + 13-methyl-tetra-decanoyl-ACP | cytosol | 1.3.1.0 | - | -
13-methyl-tetra-decanoyl-ACP:malonyl-[acyl-carrier-protein] C-acyltransferase (decarboxylating) | Malonyl-acyl-carrierprotein- + 13-methyl-tetra-decanoyl-ACP => CO2 + ACP + 15-methyl-3-oxo-hexa-decanoyl-ACP | cytosol | 2.3.1.0 | - | -
5-methyl-3-oxo-hexanoyl-ACP:NADP+ oxidoreductase | NADPH + H+ + 5-methyl-3-oxo-hexanoyl-ACP => NADP + 5-methyl-3-hydroxy-hexanoyl-ACP | cytosol | 1.1.1.0 | - | -
5-methyl-3-hydroxy-hexanoyl-ACP hydro-lyase | 5-methyl-3-hydroxy-hexanoyl-ACP => H2O + 5-methyl-trans-hex-2-enoyl-ACP | cytosol | 4.2.1.0 | - | -
5-methyl-trans-hex-2-enoyl-ACP:NAD+ oxidoreductase (A-specific) | NADH + H+ + 5-methyl-trans-hex-2-enoyl-ACP => NAD + 5-methyl-hexanoyl-ACP | cytosol | 1.3.1.0 | - | -